GCF_001718855.1 (allons42/eBiota): Aromatic Compounds Degradation, Toluene Pathway
Organism: an organism or community that the file does not name
12 reactions and 5 genes.
The model file names no subsystems; reactions are grouped by the subsystem or pathway that their identifiers have in BiGG, VMH, KEGG or MetaCyc, so a group may be only a fragment of its pathway.

1. Catechol 2 3 dioxygenase (CAT23DOX), EC 1.13.11.2
   O2 + Catechol => 2-Hydroxymuconate semialdehyde  (cytosol)

2. 2 hydroxymuconic semi aldehyde (HMSH), EC 3.7.1.9
   H2O + 2-Hydroxymuconate semialdehyde => Formate + 2 H+ + 2-Oxopent-4-enoate  (cytosol)
   Genes: WP_069271338.1

3. Toluene monooxygenase  pWW0 (PXMO), EC 1.14.13.-
   H+ + NADH + O2 + P-methyltoluene => H2O + NAD+ + 4-methylbenzyl alcohol  (cytosol)
   Genes: WP_042586109.1

4. Benzyl alcohol dehydrogenase (4MBZALDH), EC 1.1.1.90
   NAD+ + 4-methylbenzyl alcohol => H+ + NADH + P-methylbenzaldehyde  (cytosol)

5. Benzaldehyde dehydrogenase (4MBZDH), EC 1.2.1.28, 1.2.1.3, 1.2.1.7
   H2O + NAD+ + P-methylbenzaldehyde => 2 H+ + NADH + P-toluate  (cytosol)

6. Benzoate 1 2 dioxygenase (PTOLDOX), EC 1.14.12.-
   H+ + NADH + O2 + P-toluate => NAD+ + Cis-1,2-Dihydroxy-4-methylcyclohexa-3,5-diene-1-carboxylate  (cytosol)
   Genes: WP_060118255.1 and WP_069270952.1

7. 1 2 dihydrodihydroxybenzoate dehydrogenase (DH4MCHCDH), EC 1.3.1.67
   NAD+ + Cis-1,2-Dihydroxy-4-methylcyclohexa-3,5-diene-1-carboxylate => CO2 + NADH + 4-Methylcatechol  (cytosol)
   Genes: WP_069270272.1

8. Catechol 2 3 dioxygenase (4MCAT23DOX), EC 1.13.11.2
   O2 + 4-Methylcatechol => H+ + 2-Hydroxy-5-methyl-cis,cis-muconic semialdehyde  (cytosol)

9. 2 hydroxymuconic semi aldehyde  p xylene (HMSH2), EC 3.7.1.9
   H2O + 2-Hydroxy-5-methyl-cis,cis-muconic semialdehyde => Formate + H+ + 2-Hydroxy-cis-hex-2,4-dienoate  (cytosol)
   Genes: WP_069271338.1

10. 2 oxopent 4 enoate hydratase p xylene (OP4ENH2), EC 4.2.1.132
   H2O + 2-Hydroxy-cis-hex-2,4-dienoate => 4-Hydroxy-2-oxohexanoic acid  (cytosol)

11. 4-hydroxy-2-oxopentanoate aldolase(p-xylene) (HOPNTAL2), EC 4.1.3.43
   4-Hydroxy-2-oxohexanoic acid => Propanal + Pyruvate  (cytosol)

12. Toluene monooxygenase  pWW0 (XMO), EC 1.14.13, 1.14.13.
   H+ + NADH + O2 + Toluene => H2O + NAD+ + Benzyl alcohol  (cytosol)
   Genes: WP_042586109.1